Thiamine metabolism - Streptomyces sp. TN58
KEGG pathway sttn00730
Organism: Streptomyces sp. TN58 (Prokaryotes > Bacteria > Actinomycetota > Streptomyces)
Projected from a reference pathway through KEGG orthologs, so not all of it need apply to this organism.
Class: Metabolism > Metabolism of cofactors and vitamins

## Thiamine biosynthesis, prokaryotes, AIR (+ DXP/glycine) => TMP/TPP (module M00895, partly present)
Step 1: Sulfur-carrier protein => Adenylyl-[sulfur-carrier protein]. Reaction R07459. No gene is listed for this step.
Step 2: Adenylyl-[sulfur-carrier protein] => Thiocarboxy-[sulfur-carrier protein]. Reaction R07461. No gene is listed for this step.
Step 3: New starting compound: Glycine => Iminoglycine. Glycine + Oxygen <=> Iminoglycine + Hydrogen peroxide (R07463, EC 1.4.3.19). Catalysed by glycine oxidase: BSL84_09240.
Step 4: 1-Deoxy-D-xylulose 5-phosphate + Iminoglycine + Thiocarboxy-[sulfur-carrier protein] => 2-[(2R,5Z)-2-Carboxy-4-methylthiazol-5(2H)-ylidene]ethyl phosphate. 1-Deoxy-D-xylulose 5-phosphate + Iminoglycine + Thiocarboxy-[sulfur-carrier protein] <=> 2-[(2R,5Z)-2-Carboxy-4-methylthiazol-5(2H)-ylidene]ethyl phosphate + Sulfur-carrier protein + 2 H2O (R10247, EC 2.8.1.10). Catalysed by thiazole synthase: BSL84_09250.
Step 5: 2-[(2R,5Z)-2-Carboxy-4-methylthiazol-5(2H)-ylidene]ethyl phosphate => 2-(2-Carboxy-4-methylthiazol-5-yl)ethyl phosphate. Reaction R09977. No gene is listed for this step.
Step 6: New starting compound: Aminoimidazole ribotide => 4-Amino-2-methyl-5-(phosphooxymethyl)pyrimidine. Aminoimidazole ribotide + S-Adenosyl-L-methionine <=> 4-Amino-2-methyl-5-(phosphooxymethyl)pyrimidine + 5'-Deoxyadenosine + L-Methionine + Formate + CO (R03472, EC 4.1.99.17). Catalysed by phosphomethylpyrimidine synthase: BSL84_18105.
Step 7: 4-Amino-2-methyl-5-(phosphooxymethyl)pyrimidine => 4-Amino-5-hydroxymethyl-2-methylpyrimidine diphosphate. ATP + 4-Amino-2-methyl-5-(phosphooxymethyl)pyrimidine <=> ADP + 4-Amino-5-hydroxymethyl-2-methylpyrimidine diphosphate (R04509, EC 2.7.4.7). Catalysed by hydroxymethylpyrimidine/phosphomethylpyrimidine kinase: BSL84_23915.
Step 8: 4-Amino-5-hydroxymethyl-2-methylpyrimidine diphosphate + 2-(2-Carboxy-4-methylthiazol-5-yl)ethyl phosphate => Thiamin monophosphate. 4-Amino-5-hydroxymethyl-2-methylpyrimidine diphosphate + 2-(2-Carboxy-4-methylthiazol-5-yl)ethyl phosphate <=> Thiamin monophosphate + Diphosphate + CO2 (R10712, EC 2.5.1.3). Catalysed by thiamine-phosphate pyrophosphorylase: BSL84_09225.
Step 9: Thiamin monophosphate => Thiamin diphosphate. ATP + Thiamin monophosphate <=> ADP + Thiamin diphosphate (R00617, EC 2.7.4.16). Catalysed by thiamine-monophosphate kinase: BSL84_23910.

## Thiamine salvage pathway, HMP/HET => TMP (module M00899, partly present)
Step 1: 5-(2-Hydroxyethyl)-4-methylthiazole => 4-Methyl-5-(2-phosphooxyethyl)thiazole. Reaction R04448. No gene is listed for this step.
Step 2: New starting compound: 4-Amino-5-hydroxymethyl-2-methylpyrimidine => 4-Amino-2-methyl-5-(phosphooxymethyl)pyrimidine. ATP + 4-Amino-5-hydroxymethyl-2-methylpyrimidine <=> ADP + 4-Amino-2-methyl-5-(phosphooxymethyl)pyrimidine (R03471, EC 2.7.1.49). Catalysed by hydroxymethylpyrimidine/phosphomethylpyrimidine kinase: BSL84_23915.
Step 3: 4-Amino-2-methyl-5-(phosphooxymethyl)pyrimidine => 4-Amino-5-hydroxymethyl-2-methylpyrimidine diphosphate. Reaction R04509 (BSL84_23915), as in step 7 of module M00895.
Step 4: 4-Amino-5-hydroxymethyl-2-methylpyrimidine diphosphate + 4-Methyl-5-(2-phosphooxyethyl)thiazole => Thiamin monophosphate. 4-Amino-5-hydroxymethyl-2-methylpyrimidine diphosphate + 4-Methyl-5-(2-phosphooxyethyl)thiazole <=> Diphosphate + Thiamin monophosphate (R03223, EC 2.5.1.3). Catalysed by thiamine-phosphate pyrophosphorylase: BSL84_09225.

## Further reactions
* Thiamin monophosphate => Thiamine. Thiamin monophosphate + H2O <=> Thiamine + Orthophosphate (R02135, EC 3.1.3.100). Catalysed by ribosome biogenesis GTPase / thiamine phosphate phosphatase: BSL84_22250, BSL84_26535.
* Thiamin diphosphate => Thiamin monophosphate. Thiamin diphosphate + H2O <=> Thiamin monophosphate + Orthophosphate (R00615, EC 3.6.1.-). Catalysed by ribosome biogenesis GTPase / thiamine phosphate phosphatase: BSL84_22250, BSL84_26535.
* Thiamin diphosphate => Thiamin triphosphate. Thiamin diphosphate + ADP <=> Thiamin triphosphate + AMP (R11319, EC 2.7.4.3). Catalysed by adenylate kinase: BSL84_20070.
* D-Glyceraldehyde 3-phosphate + Pyruvate => 1-Deoxy-D-xylulose 5-phosphate. Pyruvate + D-Glyceraldehyde 3-phosphate <=> 1-Deoxy-D-xylulose 5-phosphate + CO2 (R05636, EC 2.2.1.7). Catalysed by 1-deoxy-D-xylulose-5-phosphate synthase: BSL84_26100.
* [Enzyme]-cysteine + L-Cysteine => [Enzyme]-S-sulfanylcysteine. [Enzyme]-cysteine + L-Cysteine <=> [Enzyme]-S-sulfanylcysteine + L-Alanine (R07460, EC 2.8.1.7). Catalysed by cysteine desulfurase: BSL84_09475, BSL84_23490, BSL84_30315.
